Leptolyngbya_sp.O-77 (paromita98/RECONSTRUCTION-OF-GENOME-SCALE-METABOLIC-MODEL): bisabolene biosynthesis (engineered)
Organism: an organism or community that the file does not name
4 reactions and 2 genes.

- Isopentenyldiphosphate <=> DMAPP in the cytosol. Isopentenyl-diphosphate delta3-delta2-isomerase (EC 5.3.3.2), encoded by NZ_AP017367_1_1048203_1049228.
- Isopentenyldiphosphate + DMAPP <=> PPi + H+ + Geranyldiphosphate in the cytosol. Dimethylallyl-diphosphate:isopentenyl-diphosphate (EC 2.5.1.1), encoded by NZ_AP017367_1_1612841_1613728.
- Isopentenyldiphosphate + Geranyldiphosphate => PPi + H+ + Farnesyldiphosphate in the cytosol. Geranyl-diphosphate:isopentenyl-diphosphate geranyltrans-transferase (EC 2.5.1.10), encoded by NZ_AP017367_1_1612841_1613728.
- Isopentenyl phosphate <=> DMAP in the cytosol. Isopentenyl phosphate isomerase (EC 5.3.3.2), encoded by NZ_AP017367_1_1048203_1049228.